# Cyanoamino acid metabolism - Staphylococcus lugdunensis N920143
KEGG pathway sln00460
Organism: Staphylococcus lugdunensis N920143 (Prokaryotes > Bacteria > Bacilli > Staphylococcus)
Projected from a reference pathway through KEGG orthologs, so not all of it need apply to this organism.
Class: Metabolism > Metabolism of other amino acids

Reactions
* L-Asparagine => L-Aspartate. L-Asparagine + H2O <=> L-Aspartate + Ammonia (R00485, EC 3.5.1.1). Catalysed by L-asparaginase: SLUG_14270.
* 3-Cyano-L-alanine => gamma-Glutamyl-beta-cyanoalanine. 3-Cyano-L-alanine + L-Glutamate <=> gamma-Glutamyl-beta-cyanoalanine + H2O (R03970, EC 2.3.2.2). Catalysed by gamma-glutamyltranspeptidase / glutathione hydrolase: SLUG_04630.
* 3-Aminopropiononitrile => gamma-Glutamyl-beta-aminopropiononitrile. 3-Aminopropiononitrile + L-Glutamate <=> gamma-Glutamyl-beta-aminopropiononitrile + H2O (R03971, EC 2.3.2.2). Catalysed by gamma-glutamyltranspeptidase / glutathione hydrolase: SLUG_04630.
* Glycine <=> L-Serine. 5,10-Methylenetetrahydrofolate + Glycine + H2O <=> Tetrahydrofolate + L-Serine (R00945, EC 2.1.2.1). Catalysed by glycine hydroxymethyltransferase: glyA (SLUG_09540).
